AGORA2 Enterococcus faecalis OG1X: Terpenoid backbone biosynthesis
Organism: Enterococcus faecalis OG1X
10 reactions and 10 genes.

reaction | equation | compartment | EC | gene rule | PMID
CDPMEK: 4-(cytidine 5-diphospho)-2-C-methyl-D-erythritol kinase | 4-(cytidine 5-diphospho)-2-C-methyl-D-erythritol + ATP -> 2-phospho-4-(cytidine 5-diphospho)-2-C-methyl-D-erythritol + ADP + H+ | cytosol | 2.7.1.148 | OG1X_RS13810 | -
MECDPS: 2-C-methyl-D-erythritol 2,4-cyclodiphosphate synthase | 2-phospho-4-(cytidine 5-diphospho)-2-C-methyl-D-erythritol -> 2-C-methyl-D-erythritol 2,4-cyclodiphosphate + CMP | cytosol | 4.6.1.12 | OG1X_RS13765 or WP_002367570.1 | -
GGTT: geranylgeranyltranstransferase | 2-trans,6-trans,10-trans-geranylgeranyl diphosphate(3-) + Isopentenyl diphosphate -> all-trans-Pentaprenyl diphosphate + Diphosphate | cytosol | 2.5.1.81 | (OG1X_RS05225 or OG1X_RS04075) or OG1X_RS04080 | -
PPTT: trans-pentaprenyltranstransferase | Isopentenyl diphosphate + all-trans-Pentaprenyl diphosphate -> all-trans-Hexaprenyl diphosphate + Diphosphate | cytosol | 2.5.1.90 | (OG1X_RS04075 or OG1X_RS05225) or OG1X_RS04080 | -
HEXTT: trans-hexaprenyltranstransferase | all-trans-Hexaprenyl diphosphate + Isopentenyl diphosphate -> all-trans-Heptaprenyl diphosphate + Diphosphate | cytosol | 2.5.1.30 | OG1X_RS04080 and (OG1X_RS04075 or OG1X_RS05225) | -
HETT: all-trans-Heptaprenyltransferase | all-trans-Heptaprenyl diphosphate + Isopentenyl diphosphate -> all-trans-Octaprenyl diphosphate + Diphosphate | cytosol | 2.5.1.90 | - | -
LCNGDMAT: dimethylallyl-diphosphate:leachianone-G 2-dimethylallyltransferase | Dimethylallyl diphosphate + Leachianone G <-> Diphosphate + Sophoraflavanone G | cytosol | - | OG1X_RS05000 | -
NGNDMAT: dimethylallyl-diphosphate:naringenin 8-dimethylallyltransferase | Dimethylallyl diphosphate + Naringenin <-> Flavaprenin + Diphosphate | cytosol | - | WP_002413302.1 or OG1X_RS04105 | -
PCYSOR: S-prenyl-L-cysteine:oxygen oxidoreductase | H2O + O2 + Prenyl-L-cysteine -> L-cysteine + Hydrogen peroxide + Prenal | cytosol | - | WP_002377304.1 | -
PREN: prenyl transferase | Farnesyl diphosphate + 4 Isopentenyl diphosphate -> all-trans-Heptaprenyl diphosphate + 4 Diphosphate | cytosol | 2.5.1.30 | - | -